One subsystem of Path2Models BMID000000141672, a genome-scale metabolic model of Buchnera aphidicola subsp. Acyrthosiphon pisum (strain APS): 2 reactions and 2 genes.
The model assigns no subsystems; reactions are grouped by the KEGG pathway of their KEGG reaction, so a group may be only a fragment of its pathway. Arrows are two-way because the pipeline did not curate directions.

1. ATP:propanoate phosphotransferase, EC 2.7.2.1, 2.7.2.15
   ATP + propionate <=> propanoyl phosphate + ADP  (intracellular)
   Genes: BU175
   KEGG R01353

2. propanoyl-CoA:phosphate propanoyltransferase, EC 2.3.1.8, 2.3.1.n10
   CoA + propanoyl phosphate <=> propionyl-CoA(4-) + phosphate  (intracellular)
   Genes: BU176
   KEGG R00921

Genes: BU176, BU175

Subsystem: Propanoate metabolism